Pathway: Metabolic pathways - Persephonella marina (part 5 of 5)
KEGG pathway pmx01100
Organism: Persephonella marina (Prokaryotes > Bacteria > Aquificota > Persephonella)
Genes are placed on KEGG's reference pathway by orthology. The organism may not use every step.

Further reactions
  2-Oxobutanoate <=> Propanoyl-CoA. 2 Oxidized ferredoxin + 2-Oxobutanoate + CoA <=> 2 Reduced ferredoxin + Propanoyl-CoA + CO2 + 2 H+ (R01199, EC 1.2.7.1). Catalysed by pyruvate ferredoxin oxidoreductase alpha subunit: PERMA_0529; pyruvate ferredoxin oxidoreductase beta subunit: PERMA_0528; pyruvate ferredoxin oxidoreductase delta subunit: PERMA_0530; pyruvate ferredoxin oxidoreductase gamma subunit: PERMA_0531.
  D-Fructose 1-phosphate <=> Glycerone phosphate. D-Fructose 1-phosphate <=> Glycerone phosphate + D-Glyceraldehyde (R02568, EC 4.1.2.13). Catalysed by fructose-bisphosphate aldolase, class II: PERMA_0265; fructose-bisphosphate aldolase / 2-amino-3,7-dideoxy-D-threo-hept-6-ulosonate synthase: PERMA_1749.
  CTP <=> CMP. CTP + H2O <=> CMP + Diphosphate (R00515, EC 3.6.1.9). Catalysed by nucleoside triphosphate diphosphatase: PERMA_1365.
  CMP <=> Cytidine. CMP + H2O <=> Cytidine + Orthophosphate (R00511, EC 3.1.3.5). Catalysed by 5'/3'-nucleotidase: surE.
  CDP <=> CMP. ATP + CMP <=> ADP + CDP (R00512, EC 2.7.4.25). Catalysed by CMP/dCMP kinase: cmk (PERMA_0150).
  dCTP <=> dUTP. dCTP + H2O <=> dUTP + Ammonia (R02325, EC 3.5.4.13). Catalysed by dCTP deaminase: PERMA_1053, dcd (PERMA_1644).
  dUDP <=> dUMP. ATP + dUMP <=> ADP + dUDP (R02098, EC 2.7.4.9). Catalysed by dTMP kinase: tmk.
  dUTP <=> UTP. UTP + Formate <=> dUTP + CO2 + H2O (R11635, EC 1.1.98.6). Catalysed by ribonucleoside-triphosphate reductase (formate): nrdD.
  CTP <=> dCTP. CTP + Formate <=> dCTP + CO2 + H2O (R11636, EC 1.1.98.6). Catalysed by ribonucleoside-triphosphate reductase (formate): nrdD.
  L-Lysine <=> (3S)-3,6-Diaminohexanoate (R00461, EC 5.4.3.2). Catalysed by lysine 2,3-aminomutase: PERMA_0346.
  L-Serine <=> 5,10-Methylenetetrahydromethanopterin. L-Serine + 5,6,7,8-Tetrahydromethanopterin <=> 5,10-Methylenetetrahydromethanopterin + Glycine + H2O (R09099, EC 2.1.2.1). Catalysed by glycine hydroxymethyltransferase: glyA.
  Uroporphyrinogen I <=> Coproporphyrinogen I. Uroporphyrinogen I <=> Coproporphyrinogen I + 4 CO2 (R04972, EC 4.1.1.37). Catalysed by uroporphyrinogen decarboxylase: hemE.
  Hydroxyproline <=> L-1-Pyrroline-3-hydroxy-5-carboxylate. Hydroxyproline + NAD+ <=> L-1-Pyrroline-3-hydroxy-5-carboxylate + NADH + H+ (R03291, EC 1.5.1.2). Catalysed by pyrroline-5-carboxylate reductase: proC.
  Hydroxyproline <=> L-1-Pyrroline-3-hydroxy-5-carboxylate. Hydroxyproline + NADP+ <=> L-1-Pyrroline-3-hydroxy-5-carboxylate + NADPH + H+ (R03293, EC 1.5.1.2). Catalysed by pyrroline-5-carboxylate reductase: proC.
  UMP <=> UTP. UTP + H2O <=> UMP + Diphosphate (R00662, EC 3.6.1.9). Catalysed by nucleoside triphosphate diphosphatase: PERMA_1365.
  UMP <=> Uridine. UMP + H2O <=> Uridine + Orthophosphate (R00963, EC 3.1.3.5). Catalysed by 5'/3'-nucleotidase: surE.
  UMP <=> Uracil. UMP + Diphosphate <=> Uracil + 5-Phospho-alpha-D-ribose 1-diphosphate (R00966, EC 2.4.2.9). Catalysed by uracil phosphoribosyltransferase: upp (PERMA_1366).
  Thiamin diphosphate <=> Thiamin monophosphate. Thiamin diphosphate + H2O <=> Thiamin monophosphate + Orthophosphate (R00615, EC 3.6.1.15, 3.6.1.-). Catalysed by nucleoside-triphosphatase: PERMA_0014; ribosome biogenesis GTPase / thiamine phosphate phosphatase: rsgA.
  Thiamin diphosphate <=> Thiamin triphosphate. Thiamin diphosphate + ADP <=> Thiamin triphosphate + AMP (R11319, EC 2.7.4.3). Catalysed by adenylate kinase: PERMA_1217.
  Inositol 1-phosphate <=> myo-Inositol. Inositol 1-phosphate + H2O <=> myo-Inositol + Orthophosphate (R01185, EC 3.1.3.25). Catalysed by myo-inositol-1(or 4)-monophosphatase: PERMA_0228.
  Menaquinone <=> Menaquinol. Menaquinone + H+ + NADH <=> Menaquinol + NAD+ (R02964, EC 1.6.5.2). Catalysed by NAD(P)H dehydrogenase (quinone): PERMA_1087.
  2-Polyprenyl-6-methoxy-1,4-benzoquinone <=> 2-Polyprenyl-3-methyl-6-methoxy-1,4-benzoquinone. 2-Polyprenyl-6-methoxy-1,4-benzoquinone + S-Adenosyl-L-methionine <=> 2-Polyprenyl-3-methyl-6-methoxy-1,4-benzoquinone + S-Adenosyl-L-homocysteine (R08774). Catalysed by demethylmenaquinone methyltransferase / 2-methoxy-6-polyprenyl-1,4-benzoquinol methylase: PERMA_1008, PERMA_1475.
  meso-2,6-Diaminoheptanedioate <=> UDP-N-acetylmuramoyl-L-alanyl-gamma-D-glutamyl-meso-2,6-diaminopimelate. ATP + UDP-N-acetylmuramoyl-L-alanyl-D-glutamate + meso-2,6-Diaminoheptanedioate <=> ADP + Orthophosphate + UDP-N-acetylmuramoyl-L-alanyl-gamma-D-glutamyl-meso-2,6-diaminopimelate (R02788, EC 6.3.2.13). Catalysed by UDP-N-acetylmuramoyl-L-alanyl-D-glutamate--2,6-diaminopimelate ligase: PERMA_1882.
  UDP-N-acetylmuramoyl-L-alanyl-gamma-D-glutamyl-meso-2,6-diaminopimelate <=> UDP-N-acetylmuramoyl-L-alanyl-D-glutamyl-6-carboxy-L-lysyl-D-alanyl-D-alanine. ATP + UDP-N-acetylmuramoyl-L-alanyl-gamma-D-glutamyl-meso-2,6-diaminopimelate + D-Alanyl-D-alanine <=> ADP + Orthophosphate + UDP-N-acetylmuramoyl-L-alanyl-D-glutamyl-6-carboxy-L-lysyl-D-alanyl-D-alanine (R04617, EC 6.3.2.10). Catalysed by UDP-N-acetylmuramoyl-tripeptide--D-alanyl-D-alanine ligase: PERMA_0469.
  UDP-N-acetylmuramoyl-L-alanyl-D-glutamyl-6-carboxy-L-lysyl-D-alanyl-D-alanine <=> Undecaprenyl-diphospho-N-acetylmuramoyl-L-alanyl-D-glutamyl-meso-2,6-diaminopimeloyl-D-alanyl-D-alanine. UDP-N-acetylmuramoyl-L-alanyl-D-glutamyl-6-carboxy-L-lysyl-D-alanyl-D-alanine + di-trans,poly-cis-Undecaprenyl phosphate <=> UMP + Undecaprenyl-diphospho-N-acetylmuramoyl-L-alanyl-D-glutamyl-meso-2,6-diaminopimeloyl-D-alanyl-D-alanine (R05630, EC 2.7.8.13). Catalysed by phospho-N-acetylmuramoyl-pentapeptide-transferase: mraY (PERMA_1041).
  Undecaprenyl-diphospho-N-acetylmuramoyl-L-alanyl-D-glutamyl-meso-2,6-diaminopimeloyl-D-alanyl-D-alanine <=> Undecaprenyl-diphospho-N-acetylmuramoyl-(N-acetylglucosamine)-L-alanyl-D-glutamyl-meso-2,6-diaminopimeloyl-D-alanyl-D-alanine. Undecaprenyl-diphospho-N-acetylmuramoyl-L-alanyl-D-glutamyl-meso-2,6-diaminopimeloyl-D-alanyl-D-alanine + UDP-N-acetyl-alpha-D-glucosamine <=> Undecaprenyl-diphospho-N-acetylmuramoyl-(N-acetylglucosamine)-L-alanyl-D-glutamyl-meso-2,6-diaminopimeloyl-D-alanyl-D-alanine + UDP (R05032, EC 2.4.1.227). Catalysed by UDP-N-acetylglucosamine--N-acetylmuramyl-(pentapeptide) pyrophosphoryl-undecaprenol N-acetylglucosamine transferase: murG (PERMA_0622).
  UDP-glucose <=> D-Glucose 1-phosphate. UDP-glucose + H2O <=> UMP + D-Glucose 1-phosphate (R00287, EC 3.6.1.9). Catalysed by nucleoside triphosphate diphosphatase: PERMA_1365.
  UDP-glucose <=> alpha,alpha'-Trehalose 6-phosphate. UDP-glucose + alpha-D-Glucose 6-phosphate <=> UDP + alpha,alpha'-Trehalose 6-phosphate (R02737, EC 2.4.1.15). Catalysed by trehalose 6-phosphate synthase/phosphatase: PERMA_0017.
  alpha,alpha'-Trehalose 6-phosphate <=> alpha,alpha-Trehalose. alpha,alpha'-Trehalose 6-phosphate + H2O <=> alpha,alpha-Trehalose + Orthophosphate (R02778, EC 3.1.3.12). Catalysed by trehalose 6-phosphate synthase/phosphatase: PERMA_0017.
  3-Hydroxyanthranilate <=> Cinnavalininate. 2 3-Hydroxyanthranilate + 4 Oxygen <=> Cinnavalininate + 2 Superoxide + 2 Hydrogen peroxide + 2 H+ (R02670, EC 1.11.1.21). Catalysed by catalase-peroxidase: katG.
  Nicotinate D-ribonucleotide <=> Nicotinate. Nicotinate D-ribonucleotide + Diphosphate + ADP + Orthophosphate <=> Nicotinate + 5-Phospho-alpha-D-ribose 1-diphosphate + ATP + H2O + H+ (R01724, EC 6.3.4.21). Catalysed by nicotinate phosphoribosyltransferase: pncB (PERMA_0940).
  Nicotinate <=> Nicotinamide. Nicotinamide + H2O <=> Nicotinate + Ammonia (R01268, EC 3.5.1.19). Catalysed by nicotinamidase/pyrazinamidase: PERMA_0323.
  Nicotinate D-ribonucleotide <=> Deamino-NAD+. Deamino-NAD+ + H2O <=> AMP + Nicotinate D-ribonucleotide (R03004, EC 3.6.1.9). Catalysed by nucleoside triphosphate diphosphatase: PERMA_1365.
  Nicotinate D-ribonucleotide <=> Nicotinate D-ribonucleoside. Nicotinate D-ribonucleotide + H2O <=> Nicotinate D-ribonucleoside + Orthophosphate (R03346, EC 3.1.3.5). Catalysed by 5'/3'-nucleotidase: surE.
  NAD+ <=> NADP+. ATP + NAD+ <=> ADP + NADP+ (R00104, EC 2.7.1.23). Catalysed by NAD+ kinase: PERMA_1105.
  dGDP <=> dGTP. dGTP + Pyruvate <=> dGDP + Phosphoenolpyruvate (R01858, EC 2.7.1.40). Catalysed by pyruvate kinase: pyk.
  dGDP <=> dGMP. ATP + dGMP <=> ADP + dGDP (R02090, EC 2.7.4.8). Catalysed by guanylate kinase: gmk.
  dCDP <=> dCMP. ATP + dCMP <=> ADP + dCDP (R01665, EC 2.7.4.25). Catalysed by CMP/dCMP kinase: cmk.
  2-(alpha-D-Mannosyl)-3-phosphoglycerate <=> 2-O-(alpha-D-Mannosyl)-D-glycerate. 2-(alpha-D-Mannosyl)-3-phosphoglycerate + H2O <=> 2-O-(alpha-D-Mannosyl)-D-glycerate + Orthophosphate (R05790, EC 3.1.3.70). Catalysed by mannosyl-3-phosphoglycerate phosphatase: PERMA_1578.
  Formate <=> CO2. Formate + NAD+ <=> H+ + CO2 + NADH (R00519, EC 1.17.1.9). Catalysed by formate dehydrogenase major subunit: PERMA_0576.
  Indole <=> L-Tryptophan. L-Serine + Indole <=> L-Tryptophan + H2O (R00674, EC 4.2.1.20). Catalysed by tryptophan synthase alpha chain: trpA; tryptophan synthase beta chain: trpB; tryptophan synthase beta chain: PERMA_0647.
  dTTP <=> dTMP. dTTP + H2O <=> dTMP + Diphosphate (R11323, EC 3.6.1.9). Catalysed by nucleoside triphosphate diphosphatase: PERMA_1365.
  Thymidine <=> dTMP. dTMP + H2O <=> Thymidine + Orthophosphate (R01569, EC 3.1.3.5). Catalysed by 5'/3'-nucleotidase: surE.
  7,8-Diaminononanoate <=> 8-Amino-7-(carboxyamino)nonanoate. 7,8-Diaminononanoate + CO2 <=> 8-Amino-7-(carboxyamino)nonanoate (R12933, EC 6.3.3.3). Catalysed by dethiobiotin synthetase: bioD.
  Biotin <=> Biotinyl-5'-AMP. ATP + Biotin <=> Diphosphate + Biotinyl-5'-AMP (R01074, EC 6.3.4.15). Catalysed by BirA family transcriptional regulator, biotin operon repressor / biotin---[acetyl-CoA-carboxylase] ligase: PERMA_1238.
  Biotinyl-5'-AMP <=> Holo-[carboxylase]. Biotinyl-5'-AMP + Apo-[carboxylase] <=> AMP + Holo-[carboxylase] (R05145, EC 6.3.4.15). Catalysed by BirA family transcriptional regulator, biotin operon repressor / biotin---[acetyl-CoA-carboxylase] ligase: PERMA_1238.
  HCO3- <=> CO2. HCO3- + H+ <=> CO2 + H2O (R10092, EC 4.2.1.1). Catalysed by carbonic anhydrase: PERMA_0116; carbonic anhydrase: PERMA_1443; carbonic anhydrase: PERMA_1383.
  S-Adenosyl-L-homocysteine <=> S-Inosyl-L-homocysteine. S-Adenosyl-L-homocysteine + H2O <=> S-Inosyl-L-homocysteine + Ammonia (R00193, EC 3.5.4.28). Catalysed by 5-methylthioadenosine/S-adenosylhomocysteine deaminase: PERMA_1735.
  7,8-Dihydrobiopterin <=> Biopterin. 7,8-Dihydrobiopterin + NADP+ <=> Biopterin + NADPH + H+ (R12644, EC 1.5.1.33). Catalysed by pteridine reductase: PERMA_0966.
  Tetrahydrobiopterin <=> Biopterin. Tetrahydrobiopterin + 2 NADP+ <=> Biopterin + 2 NADPH + 2 H+ (R01812, EC 1.5.1.33). Catalysed by pteridine reductase: PERMA_0966.
  Tetrahydrobiopterin <=> 7,8-Dihydrobiopterin. Tetrahydrobiopterin + NADP+ <=> 7,8-Dihydrobiopterin + NADPH + H+ (R11765, EC 1.5.1.33). Catalysed by pteridine reductase: PERMA_0966.
  O-Acetyl-L-serine <=> S-Sulfo-L-cysteine. O-Acetyl-L-serine + Thiosulfate <=> S-Sulfo-L-cysteine + Acetate (R03132, EC 2.5.1.144). Catalysed by S-sulfo-L-cysteine synthase (O-acetyl-L-serine-dependent): cysM (PERMA_1581).
  (2S)-3-Sulfolactaldehyde <=> (S)-3-Sulfolactate. (2S)-3-Sulfolactaldehyde + NAD+ + H2O <=> (S)-3-Sulfolactate + NADH + H+ (R11677, EC 1.2.1.97). Catalysed by 3-sulfolactaldehyde dehydrogenase: PERMA_1584.
  Reduced FMN <=> Prenylated FMNH2. Dimethylallyl phosphate + Reduced FMN <=> Prenylated FMNH2 + Orthophosphate (R11225, EC 2.5.1.129). Catalysed by flavin prenyltransferase: PERMA_0863.
  Molybdoenzyme molybdenum cofactor <=> Guanylyl molybdenum cofactor. Molybdoenzyme molybdenum cofactor + GTP <=> Guanylyl molybdenum cofactor + Diphosphate (R11581, EC 2.7.7.77). Catalysed by molybdenum cofactor guanylyltransferase: PERMA_1656.
  Propanoate <=> Propanoyl-CoA. ATP + Propanoate + CoA <=> AMP + Diphosphate + Propanoyl-CoA (R00925, EC 6.2.1.1). Catalysed by acetyl-CoA synthetase: acsA_1, acsA_2.
  D-Tagatose 6-phosphate <=> D-Tagatose 1,6-bisphosphate. D-Tagatose 6-phosphate + ATP <=> D-Tagatose 1,6-bisphosphate + ADP (R03236, EC 2.7.1.11). Catalysed by 6-phosphofructokinase 1: pfkA.
  D-Tagatose 6-phosphate <=> D-Tagatose 1,6-bisphosphate. CTP + D-Tagatose 6-phosphate <=> CDP + D-Tagatose 1,6-bisphosphate (R03237, EC 2.7.1.11). Catalysed by 6-phosphofructokinase 1: pfkA.
  D-Tagatose 6-phosphate <=> D-Tagatose 1,6-bisphosphate. UTP + D-Tagatose 6-phosphate <=> UDP + D-Tagatose 1,6-bisphosphate (R03238, EC 2.7.1.11). Catalysed by 6-phosphofructokinase 1: pfkA.
  D-Tagatose 6-phosphate <=> D-Tagatose 1,6-bisphosphate. ITP + D-Tagatose 6-phosphate <=> IDP + D-Tagatose 1,6-bisphosphate (R03239, EC 2.7.1.11). Catalysed by 6-phosphofructokinase 1: pfkA.
  myo-Inositol 4-phosphate <=> myo-Inositol. myo-Inositol 4-phosphate + H2O <=> myo-Inositol + Orthophosphate (R01186, EC 3.1.3.25). Catalysed by myo-inositol-1(or 4)-monophosphatase: PERMA_0228.
  1D-myo-Inositol 3-phosphate <=> CDP-1L-myo-inositol. CTP + 1D-myo-Inositol 3-phosphate <=> Diphosphate + CDP-1L-myo-inositol (R09669, EC 2.7.7.74). Catalysed by 1L-myo-inositol 1-phosphate cytidylyltransferase / CDP-L-myo-inositol myo-inositolphosphotransferase: PERMA_1921.
  CDP-1L-myo-inositol <=> Bis(1L-myo-inositol)-3,1'-phosphate 1-phosphate. CDP-1L-myo-inositol + 1D-myo-Inositol 3-phosphate <=> CMP + Bis(1L-myo-inositol)-3,1'-phosphate 1-phosphate (R09670, EC 2.7.8.34). Catalysed by 1L-myo-inositol 1-phosphate cytidylyltransferase / CDP-L-myo-inositol myo-inositolphosphotransferase: PERMA_1921.
  Agmatine <=> N-Carbamoylputrescine. Agmatine + H2O <=> N-Carbamoylputrescine + Ammonia (R01416, EC 3.5.3.12). Catalysed by agmatine deiminase: PERMA_0148.
  N-Carbamoylputrescine <=> Putrescine. N-Carbamoylputrescine + H2O <=> Putrescine + CO2 + Ammonia (R01152, EC 3.5.1.53). Catalysed by N-carbamoylputrescine amidase: PERMA_0013.
  Creatinine <=> Creatine. Creatinine + H2O <=> Creatine (R01884, EC 3.5.2.10). Catalysed by creatinine amidohydrolase: PERMA_0487.
  N-Methylhydantoin <=> N-Carbamoylsarcosine. ATP + N-Methylhydantoin + 2 H2O <=> ADP + Orthophosphate + N-Carbamoylsarcosine (R03187, EC 3.5.2.14). Catalysed by N-methylhydantoinase B: PERMA_1470.
  3'-Phosphoadenylyl sulfate <=> Adenylyl sulfate. 3'-Phosphoadenylyl sulfate + H2O <=> Adenylyl sulfate + Orthophosphate (R00508, EC 3.1.3.7). Catalysed by 3'(2'), 5'-bisphosphate nucleotidase: cysQ (PERMA_1987); bifunctional oligoribonuclease and PAP phosphatase NrnA: PERMA_0455.
  sn-Glycerol 3-phosphate <=> Glycerone phosphate. sn-Glycerol 3-phosphate + NAD+ <=> Glycerone phosphate + NADH + H+ (R00842, EC 1.1.1.94). Catalysed by glycerol-3-phosphate dehydrogenase (NAD(P)+): PERMA_1482.
  sn-Glycerol 3-phosphate <=> Glycerone phosphate. sn-Glycerol 3-phosphate + NADP+ <=> Glycerone phosphate + NADPH + H+ (R00844, EC 1.1.1.94). Catalysed by glycerol-3-phosphate dehydrogenase (NAD(P)+): PERMA_1482.
  sn-Glycerol 3-phosphate <=> 1-Acyl-sn-glycerol 3-phosphate. Acyl phosphate + sn-Glycerol 3-phosphate <=> 1-Acyl-sn-glycerol 3-phosphate + Orthophosphate (R12241, EC 2.3.1.275). Catalysed by acyl phosphate:glycerol-3-phosphate acyltransferase: plsY (PERMA_0615).
  3-(Methylthio)propanoate <=> 1,2-Dihydroxy-5-(methylthio)pent-1-en-3-one. 1,2-Dihydroxy-5-(methylthio)pent-1-en-3-one + Oxygen <=> 3-(Methylthio)propanoate + Formate + CO (R07363, EC 1.13.11.53). Catalysed by 1,2-dihydroxy-3-keto-5-methylthiopentene dioxygenase: PERMA_1873.
  CDP-diacylglycerol <=> Phosphatidylglycerophosphate. CDP-diacylglycerol + sn-Glycerol 3-phosphate <=> CMP + Phosphatidylglycerophosphate (R01801, EC 2.7.8.5). Catalysed by CDP-diacylglycerol---glycerol-3-phosphate 3-phosphatidyltransferase: pgsA_1 (PERMA_0616).
  Phosphatidylglycerophosphate <=> Phosphatidylglycerol. Phosphatidylglycerophosphate + H2O <=> Phosphatidylglycerol + Orthophosphate (R02029, EC 3.1.3.27). Catalysed by phosphatidylglycerophosphatase A: pgpA (PERMA_0146).
  CDP-diacylglycerol + Phosphatidylglycerol <=> Cardiolipin. Phosphatidylglycerol + CDP-diacylglycerol <=> Cardiolipin + CMP (R02030, EC 2.7.8.41). Catalysed by cardiolipin synthase (CMP-forming): pgsA_2 (PERMA_1929).
  D-Glucose 6-phosphate <=> D-Fructose 6-phosphate (R00771, EC 5.3.1.9). Catalysed by glucose-6-phosphate isomerase: pgi.
  D-Glucose 6-phosphate <=> 1D-myo-Inositol 3-phosphate (R07324, EC 5.5.1.4). Catalysed by myo-inositol-1-phosphate synthase: PERMA_0334, PERMA_1920.
  Glutathione <=> Cys-Gly. Glutathione + H2O <=> Cys-Gly + L-Glutamate (R00494, EC 3.4.19.13). Catalysed by gamma-glutamyltranspeptidase / glutathione hydrolase: ggt (PERMA_0102), PERMA_1251.
  Cys-Gly <=> Glycine + L-Cysteine. Cys-Gly + H2O <=> L-Cysteine + Glycine (R00899, EC 3.4.11.1). Catalysed by leucyl aminopeptidase: PERMA_1904.
  Glutathione <=> (5-L-Glutamyl)-L-amino acid. Glutathione + L-Amino acid <=> Cys-Gly + (5-L-Glutamyl)-L-amino acid (R01262, EC 2.3.2.2). Catalysed by gamma-glutamyltranspeptidase / glutathione hydrolase: ggt, PERMA_1251.
  R-S-Glutathione <=> R-S-Cysteinylglycine. R-S-Glutathione + H2O <=> R-S-Cysteinylglycine + L-Glutamate (R03916, EC 2.3.2.2). Catalysed by gamma-glutamyltranspeptidase / glutathione hydrolase: ggt, PERMA_1251.
  R-S-Cysteinylglycine <=> S-Substituted L-cysteine. R-S-Cysteinylglycine + H2O <=> S-Substituted L-cysteine + Glycine (R04951, EC 3.4.11.1). Catalysed by leucyl aminopeptidase: PERMA_1904.
  L-Fuculose 1-phosphate <=> Glycerone phosphate. L-Fuculose 1-phosphate <=> Glycerone phosphate + (S)-Lactaldehyde (R02262, EC 4.1.2.17). Catalysed by L-fuculose-phosphate aldolase: PERMA_0896.
  Nitroalkane <=> Nitrite. Ethylnitronate + Oxygen + Reduced FMN <=> Acetaldehyde + Nitrite + FMN + H2O (R00025, EC 1.13.12.16). Catalysed by nitronate monooxygenase: PERMA_0130.
  ITP <=> IMP. ITP + H2O <=> IMP + Diphosphate (R00720, EC 3.6.1.66). Catalysed by XTP/dITP diphosphohydrolase: rdgB; nucleoside triphosphate diphosphatase: PERMA_1365.
  ITP <=> IDP. ATP + IDP <=> ADP + ITP (R00722, EC 2.7.4.6). Catalysed by nucleoside-diphosphate kinase: PERMA_1729.
  Acyl-[acyl-carrier protein] <=> trans-2,3-Dehydroacyl-[acyl-carrier protein]. Acyl-[acyl-carrier protein] + NADP+ <=> trans-2,3-Dehydroacyl-[acyl-carrier protein] + NADPH + H+ (R01404, EC 1.3.1.10). Catalysed by enoyl-[acyl-carrier protein] reductase I: PERMA_1874.
  Cob(I)alamin <=> Cobamide coenzyme. ATP + Cob(I)alamin <=> Triphosphate + Cobamide coenzyme (R01492, EC 2.5.1.17). Catalysed by cob(I)alamin adenosyltransferase: PERMA_0861.
  Deoxycytidine <=> dCMP. dCMP + H2O <=> Deoxycytidine + Orthophosphate (R01664, EC 3.1.3.5). Catalysed by 5'/3'-nucleotidase: surE.
  (R)-S-Lactoylglutathione <=> (R)-Lactate. (R)-S-Lactoylglutathione + H2O <=> Glutathione + (R)-Lactate (R01736, EC 3.1.2.6). Catalysed by hydroxyacylglutathione hydrolase: PERMA_1508.
  Nicotinamide-beta-riboside <=> Nicotinamide D-ribonucleotide. Nicotinamide D-ribonucleotide + H2O <=> Nicotinamide-beta-riboside + Orthophosphate (R02323, EC 3.1.3.5). Catalysed by 5'/3'-nucleotidase: surE.
  Nicotinamide D-ribonucleotide <=> NAD+. NAD+ + H2O <=> AMP + Nicotinamide D-ribonucleotide (R00103, EC 3.6.1.9). Catalysed by nucleoside triphosphate diphosphatase: PERMA_1365.
  Nicotinamide D-ribonucleotide <=> NAD+. ATP + Nicotinamide D-ribonucleotide <=> Diphosphate + NAD+ (R00137, EC 2.7.7.18). Catalysed by nicotinate-nucleotide adenylyltransferase: nadD.
  Deoxyuridine <=> dUMP. dUMP + H2O <=> Deoxyuridine + Orthophosphate (R02102, EC 3.1.3.5). Catalysed by 5'/3'-nucleotidase: surE.
  beta-D-Fructose 6-phosphate <=> alpha-D-Glucose 6-phosphate. alpha-D-Glucose 6-phosphate <=> beta-D-Fructose 6-phosphate (R02740, EC 5.3.1.9). Catalysed by glucose-6-phosphate isomerase: pgi.
  2-Deoxy-D-ribose 5-phosphate <=> D-Glyceraldehyde 3-phosphate. 2-Deoxy-D-ribose 5-phosphate <=> D-Glyceraldehyde 3-phosphate + Acetaldehyde (R01066, EC 4.1.2.4). Catalysed by deoxyribose-phosphate aldolase: deoC (PERMA_1841).
  3-Oxoacyl-[acyl-carrier protein] <=> (3R)-3-Hydroxyacyl-[acyl-carrier protein]. (3R)-3-Hydroxyacyl-[acyl-carrier protein] + NADP+ <=> 3-Oxoacyl-[acyl-carrier protein] + NADPH + H+ (R02767, EC 1.1.1.100). Catalysed by 3-oxoacyl-[acyl-carrier protein] reductase: fabG, PERMA_1399.
  (3R)-3-Hydroxyacyl-[acyl-carrier protein] <=> trans-2,3-Dehydroacyl-[acyl-carrier protein]. (3R)-3-Hydroxyacyl-[acyl-carrier protein] <=> trans-2,3-Dehydroacyl-[acyl-carrier protein] + H2O (R10208, EC 4.2.1.59). Catalysed by 3-hydroxyacyl-[acyl-carrier-protein] dehydratase: fabZ.
  UDP-N-acetylmuramoyl-L-alanine <=> UDP-N-acetylmuramoyl-L-alanyl-D-glutamate. ATP + UDP-N-acetylmuramoyl-L-alanine + D-Glutamate <=> ADP + Orthophosphate + UDP-N-acetylmuramoyl-L-alanyl-D-glutamate (R02783, EC 6.3.2.9). Catalysed by UDP-N-acetylmuramoylalanine--D-glutamate ligase: murD (PERMA_0624).
  UDP-N-acetylmuramoyl-L-alanyl-gamma-D-glutamyl-L-lysine <=> UDPMurNAc(oyl-L-Ala-D-gamma-Glu-L-Lys-D-Ala-D-Ala). ATP + UDP-N-acetylmuramoyl-L-alanyl-gamma-D-glutamyl-L-lysine + D-Alanyl-D-alanine <=> ADP + Orthophosphate + UDPMurNAc(oyl-L-Ala-D-gamma-Glu-L-Lys-D-Ala-D-Ala) (R04573, EC 6.3.2.10). Catalysed by UDP-N-acetylmuramoyl-tripeptide--D-alanyl-D-alanine ligase: PERMA_0469.
  UDPMurNAc(oyl-L-Ala-D-gamma-Glu-L-Lys-D-Ala-D-Ala) <=> MurAc(oyl-L-Ala-D-gamma-Glu-L-Lys-D-Ala-D-Ala)-diphospho-undecaprenol. UDPMurNAc(oyl-L-Ala-D-gamma-Glu-L-Lys-D-Ala-D-Ala) + di-trans,poly-cis-Undecaprenyl phosphate <=> UMP + MurAc(oyl-L-Ala-D-gamma-Glu-L-Lys-D-Ala-D-Ala)-diphospho-undecaprenol (R05629, EC 2.7.8.13). Catalysed by phospho-N-acetylmuramoyl-pentapeptide-transferase: mraY.
  MurAc(oyl-L-Ala-D-gamma-Glu-L-Lys-D-Ala-D-Ala)-diphospho-undecaprenol <=> Undecaprenyl-diphospho-N-acetylmuramoyl-(N-acetylglucosamine)-L-alanyl-gamma-D-glutamyl-L-lysyl-D-alanyl-D-alanine. MurAc(oyl-L-Ala-D-gamma-Glu-L-Lys-D-Ala-D-Ala)-diphospho-undecaprenol + UDP-N-acetyl-alpha-D-glucosamine <=> Undecaprenyl-diphospho-N-acetylmuramoyl-(N-acetylglucosamine)-L-alanyl-gamma-D-glutamyl-L-lysyl-D-alanyl-D-alanine + UDP (R05662, EC 2.4.1.227). Catalysed by UDP-N-acetylglucosamine--N-acetylmuramyl-(pentapeptide) pyrophosphoryl-undecaprenol N-acetylglucosamine transferase: murG.
  XTP <=> Xanthosine 5'-phosphate. XTP + H2O <=> Xanthosine 5'-phosphate + Diphosphate (R02720, EC 3.6.1.66). Catalysed by XTP/dITP diphosphohydrolase: rdgB.
  Pantetheine <=> Pantetheine 4'-phosphate. ATP + Pantetheine <=> ADP + Pantetheine 4'-phosphate (R02971, EC 2.7.1.33). Catalysed by type III pantothenate kinase: PERMA_0451.
  UDP-N-acetylmuramoyl-L-alanine <=> UDP-N-acetylmuramate. ATP + UDP-N-acetylmuramate + L-Alanine <=> ADP + Orthophosphate + UDP-N-acetylmuramoyl-L-alanine (R03193, EC 6.3.2.8). Catalysed by UDP-N-acetylmuramate--alanine ligase: murC (PERMA_0941).
  2',3'-Cyclic AMP <=> 3'-AMP. 2',3'-Cyclic AMP + H2O <=> 3'-AMP (R03537, EC 3.1.4.16). Catalysed by 2',3'-cyclic-nucleotide 2'-phosphodiesterase: PERMA_0122.
  3'-AMP <=> Adenosine. 3'-AMP + H2O <=> Adenosine + Orthophosphate (R01562, EC 3.1.3.6). Catalysed by 5'/3'-nucleotidase: surE.
  2',3'-Cyclic UMP <=> 3'-UMP. 2',3'-Cyclic UMP + H2O <=> 3'-UMP (R03538, EC 3.1.4.16). Catalysed by 2',3'-cyclic-nucleotide 2'-phosphodiesterase: PERMA_0122.
  3'-UMP <=> Uridine. 3'-UMP + H2O <=> Uridine + Orthophosphate (R01877, EC 3.1.3.6). Catalysed by 5'/3'-nucleotidase: surE.
  Carbamate <=> Carbamoyl phosphate. ATP + Carbamate <=> ADP + Carbamoyl phosphate (R01395, EC 6.3.5.5). Catalysed by carbamoyl-phosphate synthase large subunit: PERMA_0858, PERMA_0883, PERMA_1121; carbamoyl-phosphate synthase small subunit: carA.
  D-Allose 6-phosphate <=> D-Allulose 6-phosphate (R09030, EC 5.3.1.6). Catalysed by ribose 5-phosphate isomerase B: rpiB.
  Phylloquinone <=> Phylloquinol. Phylloquinone + NADH + H+ <=> Phylloquinol + NAD+ (R03816, EC 1.6.5.2). Catalysed by NAD(P)H dehydrogenase (quinone): PERMA_1087.
  Glutaminyl-tRNA <=> L-Glutamyl-tRNA(Gln). Glutaminyl-tRNA + L-Glutamate + Orthophosphate + ADP <=> L-Glutamyl-tRNA(Gln) + L-Glutamine + ATP + H2O (R03905, EC 6.3.5.7). Catalysed by aspartyl-tRNA(Asn)/glutamyl-tRNA(Gln) amidotransferase subunit C: gatC (PERMA_1974).
  L-Glutamyl-tRNA(Gln) <=> L-Glutamate. ATP + L-Glutamate + tRNA(Gln) <=> AMP + Diphosphate + L-Glutamyl-tRNA(Gln) (R03651, EC 6.1.1.24). Catalysed by nondiscriminating glutamyl-tRNA synthetase: gltX.
  2',3'-Cyclic CMP <=> 3'-CMP. 2',3'-Cyclic CMP + H2O <=> 3'-CMP (R03929, EC 3.1.4.16). Catalysed by 2',3'-cyclic-nucleotide 2'-phosphodiesterase: PERMA_0122.
  3'-CMP <=> Cytidine. 3'-CMP + H2O <=> Cytidine + Orthophosphate (R02370, EC 3.1.3.6). Catalysed by 5'/3'-nucleotidase: surE.
  Selenohomocysteine <=> L-Selenomethionine. Selenohomocysteine + 5-Methyltetrahydropteroyltri-L-glutamate <=> L-Selenomethionine + Tetrahydropteroyltri-L-glutamate (R09365, EC 2.1.1.13, 2.1.1.14). Catalysed by 5-methyltetrahydrofolate--homocysteine methyltransferase: metH; 5-methyltetrahydropteroyltriglutamate--homocysteine methyltransferase: metE.
  L-Selenomethionine <=> Selenomethionyl-tRNA(Met). ATP + L-Selenomethionine + tRNA(Met) <=> AMP + Diphosphate + Selenomethionyl-tRNA(Met) (R04773, EC 6.1.1.10). Catalysed by methionyl-tRNA synthetase: metG (PERMA_0959).
  2',3'-Cyclic GMP <=> Guanosine 3'-phosphate. 2',3'-Cyclic GMP + H2O <=> Guanosine 3'-phosphate (R05135, EC 3.1.4.16). Catalysed by 2',3'-cyclic-nucleotide 2'-phosphodiesterase: PERMA_0122.
  Guanosine 3'-phosphate <=> Guanosine. Guanosine 3'-phosphate + H2O <=> Guanosine + Orthophosphate (R02148, EC 3.1.3.6). Catalysed by 5'/3'-nucleotidase: surE.
  (S)-2-Aminobutanoate <=> 2-Oxobutanoate. (S)-2-Aminobutanoate + 2-Oxoglutarate <=> 2-Oxobutanoate + L-Glutamate (R10991, EC 2.6.1.42). Catalysed by branched-chain amino acid aminotransferase: ilvE.
  Acyl-[acyl-carrier protein] <=> Acyl phosphate. Acyl-[acyl-carrier protein] + Orthophosphate <=> Acyl phosphate + Acyl-carrier protein (R12240, EC 2.3.1.274). Catalysed by phosphate acyltransferase: plsX (PERMA_0763).
  Acyl-[acyl-carrier protein] + Malonyl-[acyl-carrier protein] <=> 3-Oxoacyl-[acyl-carrier protein] + CO2 + Acyl-carrier protein (R02768, EC 2.3.1.179). Catalysed by 3-oxoacyl-[acyl-carrier-protein] synthase II: fabF.

Other genes on the map
  PERMA_0411: putative cytochrome c oxidase, subunit I [K00404; EC 7.1.1.9]
  PERMA_0412: cytochrome c oxidase, Cbb3-type, subunit II [K00405]
  petA (PERMA_0586): ubiquinol-Cytochrome c reductase, iron-sulfur subunit [K00411; EC 7.1.1.8]
  PERMA_0588: ubiquinol Cytochrome c oxidoreductase, cytochrome c1 subunit [K00413]
  atpB_1 (PERMA_0191): ATP synthase F0, [K02108]
  atpB_2 (PERMA_1701): ATP synthase F0, [K02108]
  PERMA_0179: putative ATP synthase F0 subunit b [K02109]
  PERMA_0180: putative ATP synthase F0 subunit b [K02109]
  PERMA_1699: ATP synthase B/B' CF(0) family [K02109]
  atpA_1 (PERMA_0182): ATP synthase F1, alpha subunit [K02111; EC 7.1.2.2, 7.2.2.1]
  atpA_2 (PERMA_1698): ATP synthase F1, alpha subunit [K02111; EC 7.1.2.2, 7.2.2.1]
  atpD_1 (PERMA_0184): ATP synthase F1, beta subunit [K02112; EC 7.1.2.2, 7.2.2.1]
  atpD_2 (PERMA_1696): ATP synthase F1, beta subunit [K02112; EC 7.1.2.2, 7.2.2.1]
  atpH (PERMA_0181): ATP synthase F1, delta subunit [K02113]
  atpC_1 (PERMA_1050): ATP synthase F1, epsilon subunit [K02114]
  atpC_2 (PERMA_1695): ATP synthase F1, epsilon subunit [K02114]
  atpG_1 (PERMA_0183): ATP synthase F1, gamma subunit [K02115]
  atpG_2 (PERMA_1697): ATP synthase F1, gamma subunit [K02115]
  PERMA_0038: V-type ATP synthase alpha chain (V-type ATPase subunitA) [K02117; EC 7.1.2.2, 7.2.2.1]
  PERMA_0039: V-type ATP synthase beta chain (V-type ATPase subunitB) [K02118]
  subunit: V/A-type H+/Na+-transporting ATPase subunit D [K02120]
  PERMA_0036: ATP synthase, subunit F [K02122]
  PERMA_0034: V-type sodium ATP synthase subunit I [K02123]
  PERMA_0289: cytoChrome c oxidase, subunit I [K02274; EC 7.1.1.9]
  PERMA_0288: cytochrome c oxidase, subunit II [K02275; EC 7.1.1.9]
  PERMA_0045: ADP-heptose:LPS heptosyltransferase II [K02843; EC 2.4.99.24]
  PERMA_0674: division specific D,D-transpeptidase [K03587; EC 3.4.16.4]
  PERMA_1748: NADH dehydrogenase [K03885; EC 1.6.5.9]
  PERMA_0572: penicillin-binding protein 1A [K05366; EC 2.4.99.28, 3.4.16.4]
  mrdA (PERMA_0054): penicillin-binding protein 2 [K05515; EC 3.4.16.4]
  PERMA_0947: cytochrome c552 [K08738]
  PERMA_0949: cytoChrome c-551 (Cytochrome c551) (Cytochrome C8) [K08738]
  PERMA_1254: cytoChrome c-552 (Cytochrome c552) [K08738]
  PERMA_1256: cytoChrome c-552 (Cytochrome c552) [K08738]
  PERMA_1263: cytochrome c family protein [K08738]
  PERMA_1446: cytochrome c552 [K08738]
  PERMA_1541: cytochrome c [K08738]

Modules complete in this genome
  Lysine biosynthesis, DAP aminotransferase pathway, aspartate => lysine (M00527)
  Valine/isoleucine biosynthesis, pyruvate => valine / 2-oxobutanoate => isoleucine (M00019)
  Tryptophan biosynthesis, chorismate => tryptophan (M00023)
  Ornithine biosynthesis, glutamate => ornithine (M00028)
  Adenine ribonucleotide biosynthesis, IMP => ADP,ATP (M00049)
  Guanine ribonucleotide biosynthesis, IMP => GDP,GTP (M00050)
  Pyrimidine ribonucleotide biosynthesis, UMP => UDP/UTP,CDP/CTP (M00052)
  Deoxyribonucleotide biosynthesis, ADP/GDP/CDP/UDP => dATP/dGTP/dCTP/dUTP (M00053)
  beta-Oxidation, acyl-CoA synthesis (M00086)
  CMP-KDO biosynthesis, ribulose-5P => CMP-KDO (M00063)
  ADP-LDmanHep biosynthesis, sedoheptulose-7P => ADP-LDmanHep (M00064)
  NADH:quinone oxidoreductase, prokaryotes (M00144)
  Citrate cycle, first carbon oxidation, oxaloacetate => 2-oxoglutarate (M00010)
  Glycolysis, core module involving three-carbon compounds (M00002)
  PRPP biosynthesis, ribose-5P => PRPP (M00005)
  NAD biosynthesis, aspartate => quinolinate => NAD (M00115)
  Pantothenate biosynthesis, valine/L-aspartate => pantothenate (M00119)
  Pentose phosphate pathway, non-oxidative phase, fructose-6P => ribose-5P (M00007)
  Proline biosynthesis, glutamate => proline (M00015)
  Lysine biosynthesis, succinyl-DAP pathway, aspartate => lysine (M00016)
  Threonine biosynthesis, aspartate => homoserine => threonine (M00018)
  Coenzyme A biosynthesis, pantothenate => CoA (M00120)
  Biotin biosynthesis, pimeloyl-ACP/CoA => biotin (M00123)
  Assimilatory sulfate reduction, sulfate => H2S (M00176)
  Cytochrome bc1 complex respiratory unit (M00151)
  Assimilatory nitrate reduction, nitrate => ammonia (M00531)
  Sulfur oxidation, SOX system, thiosulfate => sulfate (M00595)
  Pimeloyl-ACP biosynthesis, BioC-BioH pathway, malonyl-ACP => pimeloyl-ACP (M00572)
  F-type ATPase, prokaryotes and chloroplasts (M00157)
  Biotin biosynthesis, BioW pathway, pimelate => pimeloyl-CoA => biotin (M00577)
  Leucine biosynthesis, 2-oxoisovalerate => 2-oxoisocaproate (M00432)
  Fatty acid biosynthesis, initiation (M00082)
  Fatty acid biosynthesis, elongation (M00083)
  Pyruvate oxidation, pyruvate => acetyl-CoA (M00307)
  Arginine biosynthesis, ornithine => arginine (M00844)
  Lipoic acid biosynthesis, plants and bacteria, octanoyl-ACP => dihydrolipoyl-E2/H (M00881)
  PreQ1 biosynthesis, GTP => 7-Aminomethyl-7-deazaguanine (M00988)
  UDP-GlcA/GalA biosynthesis, UDP-Glc => UDP-GlcA => UDP-GalA (M00999)

Related pathways
  Glycolysis / Gluconeogenesis; Citrate cycle (TCA cycle); Pentose phosphate pathway; Pentose and glucuronate interconversions; Fructose and mannose metabolism; Galactose metabolism; Ascorbate and aldarate metabolism; Fatty acid biosynthesis; Ubiquinone and other terpenoid-quinone biosynthesis; Oxidative phosphorylation; Arginine biosynthesis; Purine metabolism; Pyrimidine metabolism; Alanine, aspartate and glutamate metabolism; Glycine, serine and threonine metabolism; Monobactam biosynthesis; Cysteine and methionine metabolism; Valine, leucine and isoleucine degradation; Valine, leucine and isoleucine biosynthesis; Lysine biosynthesis; Lysine degradation; Arginine and proline metabolism; Carbapenem biosynthesis; Histidine metabolism; Tyrosine metabolism; Phenylalanine metabolism; Tryptophan metabolism; Phenylalanine, tyrosine and tryptophan biosynthesis; Novobiocin biosynthesis; beta-Alanine metabolism; Selenocompound metabolism; Cyanoamino acid metabolism; D-Amino acid metabolism; Glutathione metabolism; Starch and sucrose metabolism; Amino sugar and nucleotide sugar metabolism; Streptomycin biosynthesis; Lipopolysaccharide biosynthesis; O-Antigen nucleotide sugar biosynthesis; Peptidoglycan biosynthesis; Teichoic acid biosynthesis; Glycerolipid metabolism; Inositol phosphate metabolism; Glycerophospholipid metabolism; Pyruvate metabolism; Aminobenzoate degradation; Glyoxylate and dicarboxylate metabolism; Nitrotoluene degradation; Propanoate metabolism; Butanoate metabolism; C5-Branched dibasic acid metabolism; One carbon pool by folate; Methane metabolism; Carbon fixation by Calvin cycle; Other carbon fixation pathways; Thiamine metabolism; Riboflavin metabolism; Vitamin B6 metabolism; Nicotinate and nicotinamide metabolism; Pantothenate and CoA biosynthesis; Biotin metabolism; Lipoic acid metabolism; Folate biosynthesis; Porphyrin metabolism; Terpenoid backbone biosynthesis; Nitrogen metabolism; Sulfur metabolism; Biosynthesis of various plant secondary metabolites
